One subsystem of AGORA2 Streptococcus agalactiae LMG 15089, a genome-scale metabolic model of Streptococcus agalactiae LMG 15089, version 2.01: 5 reactions and 6 genes.

1. Glycoaldehyde:CO2 ligase, EC 4.1.1.40
   CO2 + glycolaldehyde => H+ + 3-hydroxypyruvate  (cytosol)
   Genes: SAG0085_RS119530 or QOR44_RS02390

2. hydroxypyruvate isomerase, EC 5.3.1.22
   3-hydroxypyruvate <=> 2-Hydroxy-3-oxopropanoate  (cytosol)
   Genes: WP_000686152.1 or lacA

3. Glyoxylate Oxidase
   glyoxylate + H2O + NAD+ => 2 H+ + NADH + oxalate(2-)  (cytosol)
   Genes: WP_000323650.1

4. Glycolate dehydrogenase (NAD), EC 1.1.1.26
   glyoxylate + H+ + NADH => glycolate + NAD+  (cytosol)
   Genes: (SAG0085_RS114185 and SAG0085_RS114185) or SAG0085_RS114185

5. Glycolate Dehydrogenase (NADP), EC 1.1.1.79
   glyoxylate + H+ + NADPH => glycolate + NADP+  (cytosol)
   Genes: SAG0085_RS114185 and SAG0085_RS114185

Genes: SAG0085_RS119530, QOR44_RS02390, WP_000323650.1, SAG0085_RS114185, WP_000686152.1, lacA

Subsystem: Glyoxylate and dicarboxylate metabolism